One subsystem of 735.10 (emmamglass/ProbioticsAndWomensHealth), a genome-scale metabolic model of Pseudohaemophilus parahaemolyticus: 15 reactions and 16 genes.
The model file names no subsystems; reactions are grouped by the subsystem or pathway that their identifiers have in BiGG, VMH, KEGG or MetaCyc, so a group may be only a fragment of its pathway.
Gene identifiers with a prefix, such as hgn:E6W36_08880, appear to be sequence matches in KEGG and can belong to other species.

- 2-Oxosuccinamate + H2O <-> NH3 + Oxaloacetate in the cytosol. 2-Oxosuccinamate amidohydrolase (EC 3.5.1.-, 3.5.1.3), encoded by hgn:E6W36_08880.
- 2-Oxoglutarate + L-Aspartate <-> L-Glutamate + Oxaloacetate in the cytosol. 2-oxoglutarate-glutamate aminotransferase (EC 2.6.1.1), encoded by hpaa:E5Q53_00385.
- L-Glutamate + ATP + NH3 -> L-Glutamine + ADP + Phosphate + H+ in the cytosol. Glutamate-Ammonia Ligase (EC 6.3.1.2), encoded by hpaa:E5Q53_06170.
- L-Glutamine + D-fructose-6-phosphate <-> L-Glutamate + D-Glucosamine phosphate in the cytosol. Glucosamine--Fructose-6-Phosphate Aminotransferase (Isomerizing) (EC 2.6.1.16), encoded by gmr:GmarT_45460 or hpaa:E5Q53_05940.
- 2-Oxoglutarate + L-Alanine <-> Pyruvate + L-Glutamate in the cytosol. ALT (EC 2.6.1.2), encoded by hpaa:E5Q53_02485 or lhk:LHK_02491.
- H2O + NADP + L-Glutamate <-> NADPH + NH3 + 2-Oxoglutarate + H+ in the cytosol. Glutamate Dehydrogenase 2 (EC 1.4.1.3, 1.4.1.4), encoded by hpaa:E5Q53_03185.
- 2-Oxoglutaramate + H2O <-> NH3 + 2-Oxoglutarate in the cytosol. 2-Oxoglutaramate amidohydrolase (EC 3.5.1.-, 3.5.1.111, 3.5.1.3), encoded by hgn:E6W36_08880.
- 2 H2O + NADP + 1-Pyrroline-5-carboxylate <-> NADPH + L-Glutamate + H+ in the cytosol. (S)-1-Pyrroline-5-Carboxylate:Nadp+ Oxidoreductase (EC 1.5.1.12), no gene assigned.
- H2O + L-Glutamine -> NH3 + L-Glutamate in the cytosol. GLUN (EC 3.5.1.2, 3.5.1.38, 6.3.5.4), encoded by haxi:HAALTHF_04080n.
- L-Aspartate + ATP + NH3 -> L-Asparagine + PPi + AMP + 2 H+ in the cytosol. L-Aspartate:ammonia ligase (AMP-forming) (EC 6.3.1.1, 6.3.5.4), encoded by hpaa:E5Q53_06350.
- H2O + L-Asparagine -> NH3 + L-Aspartate in the cytosol. ASNN (EC 3.5.1.1, 3.5.1.38), encoded by hpaa:E5Q53_00285.
- Citrulline + ATP + L-Aspartate -> L-Argininosuccinate + PPi + AMP + 2 H+ in the cytosol. ARGSS (EC 6.3.4.5), encoded by hpaa:E5Q53_01980.
- L-Argininosuccinate <-> L-Arginine + Fumarate in the cytosol. 2-(Nomega-L-arginino)succinate arginine-lyase (fumarate-forming) (EC 4.3.2.1), encoded by cbol:CGC65_22565 or hpaa:E5Q53_07735.
- L-Aspartate <-> NH3 + Fumarate in the cytosol. L-Aspartate ammonia-lyase (EC 3.5.1.38, 4.3.1.1), encoded by hpaa:E5Q53_01720.
- H2O + O2 + L-Aspartate -> NH3 + H2O2 + Oxaloacetate in the cytosol. L-ASPARTATE-OXIDASE-RXN (EC 1.4.3.16, 1.4.3.2), encoded by anx:ACH33_18155.

Genes: hpaa:E5Q53_06350, hpaa:E5Q53_06170, hpaa:E5Q53_00385, gmr:GmarT_45460, hpaa:E5Q53_05940, hpaa:E5Q53_01980, hgn:E6W36_08880, anx:ACH33_18155, cbol:CGC65_22565, hpaa:E5Q53_07735, hpaa:E5Q53_01720, haxi:HAALTHF_04080n, hpaa:E5Q53_02485, lhk:LHK_02491, hpaa:E5Q53_00285, hpaa:E5Q53_03185

Subsystem: Alanine, aspartate and glutamate metabolism